# Glycine, serine and threonine metabolism - Agaricus bisporus var. bisporus H97
KEGG pathway abv00260
Organism: Agaricus bisporus var. bisporus H97 (Eukaryotes > Fungi > Basidiomycetes > Agaricomycetes)
The steps and any description are KEGG's general ones. This genome's genes are matched to them by orthology.
Class: Metabolism > Amino acid metabolism

[Glycine cleavage system (module M00621, complete in this genome)]
1) Glycine + Lipoylprotein <=> [Protein]-S8-aminomethyldihydrolipoyllysine + CO2 (R03425, EC 1.4.4.2). Catalysed by glycine cleavage system P protein (glycine dehydrogenase): AGABI2DRAFT_213758 (AGABI2DRAFT213758).
2) [Protein]-S8-aminomethyldihydrolipoyllysine + Tetrahydrofolate <=> Dihydrolipoylprotein + 5,10-Methylenetetrahydrofolate + Ammonia (R04125, EC 2.1.2.10). Catalysed by glycine cleavage system T protein (aminomethyltransferase): AGABI2DRAFT_193044 (AGABI2DRAFT193044).
3) Dihydrolipoylprotein => Lipoylprotein. Dihydrolipoylprotein + NAD+ <=> Lipoylprotein + NADH + H+ (R03815, EC 1.8.1.4). Catalysed by dihydrolipoyl dehydrogenase: AGABI2DRAFT_193748 (AGABI2DRAFT193748).
4) From the substrate of step 2: Glycine + Tetrahydrofolate => Ammonia + 5,10-Methylenetetrahydrofolate. Glycine + Tetrahydrofolate + NAD+ <=> 5,10-Methylenetetrahydrofolate + Ammonia + CO2 + NADH + H+ (R01221, EC 1.4.1.27). Catalysed by glycine cleavage system P protein (glycine dehydrogenase): AGABI2DRAFT_213758; dihydrolipoyl dehydrogenase: AGABI2DRAFT_193748; glycine cleavage system T protein (aminomethyltransferase): AGABI2DRAFT_193044; glycine cleavage system H protein: AGABI2DRAFT_239523 (AGABI2DRAFT239523).

[Cysteine biosynthesis, homocysteine + serine => cysteine (module M00338, complete in this genome)]
1) L-Serine + L-Homocysteine => L-Cystathionine. L-Serine + L-Homocysteine <=> L-Cystathionine + H2O (R01290, EC 4.2.1.22). Catalysed by cystathionine beta-synthase: AGABI2DRAFT_205908 (AGABI2DRAFT205908).
2) L-Cystathionine <=> L-Cysteine. L-Cystathionine + H2O <=> L-Cysteine + Ammonia + 2-Oxobutanoate (R01001, EC 4.4.1.1). Catalysed by cystathionine gamma-lyase: AGABI2DRAFT_209095 (AGABI2DRAFT209095).

[Threonine biosynthesis, aspartate => homoserine => threonine (module M00018, partly present)]
1) L-Aspartate => 4-Phospho-L-aspartate. ATP + L-Aspartate <=> ADP + 4-Phospho-L-aspartate (R00480, EC 2.7.2.4). Catalysed by aspartate kinase: AGABI2DRAFT_208605 (AGABI2DRAFT208605).
2) 4-Phospho-L-aspartate => L-Aspartate 4-semialdehyde. L-Aspartate 4-semialdehyde + Orthophosphate + NADP+ <=> 4-Phospho-L-aspartate + NADPH + H+ (R02291, EC 1.2.1.11). Catalysed by aspartate-semialdehyde dehydrogenase: AGABI2DRAFT_122779 (AGABI2DRAFT122779).
3) L-Aspartate 4-semialdehyde <=> L-Homoserine. L-Homoserine + NAD+ <=> L-Aspartate 4-semialdehyde + NADH + H+ (R01773, EC 1.1.1.3). Catalysed by homoserine dehydrogenase: AGABI2DRAFT_194247 (AGABI2DRAFT194247). Alternatively: L-Homoserine + NADP+ <=> L-Aspartate 4-semialdehyde + NADPH + H+ (R01775, EC 1.1.1.3). Catalysed by homoserine dehydrogenase: AGABI2DRAFT_194247.
4) L-Homoserine => O-Phospho-L-homoserine. Reaction R01771. No gene is listed for this step.
5) O-Phospho-L-homoserine => L-Threonine. O-Phospho-L-homoserine + H2O <=> L-Threonine + Orthophosphate (R01466, EC 4.2.3.1). Catalysed by threonine synthase: AGABI2DRAFT_226720 (AGABI2DRAFT226720).

[Betaine degradation, bacteria, betaine => pyruvate (module M00975, partly present)]
1) Betaine => N,N-Dimethylglycine. Reaction R13016. No gene is listed for this step.
2) N,N-Dimethylglycine => Sarcosine. Reaction R01564 or R01565 or R13028. No gene is listed for this step.
3) Sarcosine => Glycine. Sarcosine + H2O + Oxygen <=> Glycine + Formaldehyde + Hydrogen peroxide (R00610, EC 1.5.3.1). Catalysed by sarcosine oxidase / L-pipecolate oxidase: AGABI2DRAFT_70165 (AGABI2DRAFT70165).
4) Glycine <=> L-Serine. 5,10-Methylenetetrahydrofolate + Glycine + H2O <=> Tetrahydrofolate + L-Serine (R00945, EC 2.1.2.1). Catalysed by glycine hydroxymethyltransferase: AGABI2DRAFT_116408 (AGABI2DRAFT116408), AGABI2DRAFT_138134 (AGABI2DRAFT138134).
5) L-Serine => Pyruvate. L-Serine <=> Pyruvate + Ammonia (R00220, EC 4.3.1.17, 4.3.1.19). Catalysed by threonine dehydratase: AGABI2DRAFT_221645 (AGABI2DRAFT221645); L-serine/L-threonine ammonia-lyase: AGABI2DRAFT_200095 (AGABI2DRAFT200095).

[Serine biosynthesis, glycerate-3P => serine (module M00020, partly present)]
1) 3-Phospho-D-glycerate <=> 3-Phosphonooxypyruvate. 3-Phospho-D-glycerate + NAD+ <=> 3-Phosphonooxypyruvate + NADH + H+ (R01513, EC 1.1.1.95). Catalysed by D-3-phosphoglycerate dehydrogenase / 2-oxoglutarate reductase: AGABI2DRAFT_60912 (AGABI2DRAFT60912).
2) 3-Phosphonooxypyruvate <=> O-Phospho-L-serine. O-Phospho-L-serine + 2-Oxoglutarate <=> 3-Phosphonooxypyruvate + L-Glutamate (R04173, EC 2.6.1.52). Catalysed by phosphoserine aminotransferase: AGABI2DRAFT_190814 (AGABI2DRAFT190814).
3) O-Phospho-L-serine => L-Serine. Reaction R00582. No gene is listed for this step.

[Further reactions]
  Betaine aldehyde => Betaine. Betaine aldehyde + NAD+ + H2O <=> Betaine + NADH + 2 H+ (R02565, EC 1.2.1.8). Catalysed by aldehyde dehydrogenase family 7 member A1: AGABI2DRAFT_194900 (AGABI2DRAFT194900).
  Betaine aldehyde => Betaine. Betaine aldehyde + NADP+ + H2O <=> Betaine + NADPH + 2 H+ (R02566, EC 1.2.1.8). Catalysed by aldehyde dehydrogenase family 7 member A1: AGABI2DRAFT_194900.
  L-Threonine <=> Glycine. L-Threonine <=> Glycine + Acetaldehyde (R00751, EC 4.1.2.48). Catalysed by threonine aldolase: AGABI2DRAFT_190024 (AGABI2DRAFT190024).
  Glycine => Glyoxylate. Glycine + H2O + Oxygen <=> Glyoxylate + Ammonia + Hydrogen peroxide (R00366, EC 1.4.3.3). Catalysed by D-amino-acid oxidase: AGABI2DRAFT_208623 (AGABI2DRAFT208623), AGABI2DRAFT_208642 (AGABI2DRAFT208642).
  Aminoacetone => Methylglyoxal. Aminoacetone + H2O + Oxygen <=> Methylglyoxal + Ammonia + Hydrogen peroxide (R02529, EC 1.4.3.21). Catalysed by primary-amine oxidase: AGABI2DRAFT_213491 (AGABI2DRAFT213491), AGABI2DRAFT_196562 (AGABI2DRAFT196562).
  Glycine <=> Glyoxylate. Glycine + 2-Oxoglutarate <=> Glyoxylate + L-Glutamate (R00372, EC 2.6.1.44). Catalysed by alanine-glyoxylate transaminase / serine-glyoxylate transaminase / serine-pyruvate transaminase: AGABI2DRAFT_151665 (AGABI2DRAFT151665), AGABI2DRAFT_180088 (AGABI2DRAFT180088).
  Glycine => 5-Aminolevulinate. Succinyl-CoA + Glycine <=> 5-Aminolevulinate + CoA + CO2 (R00830, EC 2.3.1.37). Catalysed by 5-aminolevulinate synthase: AGABI2DRAFT_219335 (AGABI2DRAFT219335).
  Glycine <=> L-Allothreonine. L-Allothreonine <=> Glycine + Acetaldehyde (R06171, EC 4.1.2.48). Catalysed by threonine aldolase: AGABI2DRAFT_190024.
  L-Allothreonine => L-2-Amino-3-oxobutanoic acid. L-Allothreonine + NADP+ <=> L-2-Amino-3-oxobutanoic acid + NADPH + H+ (R10851, EC 1.1.1.381). Catalysed by 3-hydroxy acid dehydrogenase / malonic semialdehyde reductase: AGABI2DRAFT_190499 (AGABI2DRAFT190499).
  L-Threonine => 2-Oxobutanoate. L-Threonine <=> 2-Oxobutanoate + Ammonia (R00996, EC 4.3.1.19). Catalysed by threonine dehydratase: AGABI2DRAFT_221645; L-serine/L-threonine ammonia-lyase: AGABI2DRAFT_200095.
  L-Serine <=> Hydroxypyruvate. L-Serine + Pyruvate <=> Hydroxypyruvate + L-Alanine (R00585, EC 2.6.1.51). Catalysed by alanine-glyoxylate transaminase / serine-glyoxylate transaminase / serine-pyruvate transaminase: AGABI2DRAFT_151665, AGABI2DRAFT_180088.
  L-Serine <=> Glycine. L-Serine + Glyoxylate <=> Hydroxypyruvate + Glycine (R00588, EC 2.6.1.45). Catalysed by alanine-glyoxylate transaminase / serine-glyoxylate transaminase / serine-pyruvate transaminase: AGABI2DRAFT_151665, AGABI2DRAFT_180088.
  D-Serine <=> Pyruvate. D-Serine <=> Pyruvate + Ammonia (R00221, EC 4.3.1.18). Catalysed by D-serine ammonia-lyase: AGABI2DRAFT_197270 (AGABI2DRAFT197270).
  L-Serine => L-Cysteine. L-Serine + Hydrogen sulfide <=> L-Cysteine + H2O (R00891, EC 4.2.1.22). Catalysed by cystathionine beta-synthase: AGABI2DRAFT_205908.
  L-Serine => Phosphatidylserine. CDP-diacylglycerol + L-Serine <=> CMP + Phosphatidylserine (R01800, EC 2.7.8.8). Catalysed by CDP-diacylglycerol---serine O-phosphatidyltransferase: AGABI2DRAFT_190548 (AGABI2DRAFT190548).
  L-Serine => L-Tryptophan. L-Serine + Indoleglycerol phosphate <=> L-Tryptophan + D-Glyceraldehyde 3-phosphate + H2O (R02722, EC 4.2.1.20). Catalysed by tryptophan synthase: AGABI2DRAFT_183035 (AGABI2DRAFT183035).
  D-Glycerate <=> Hydroxypyruvate. D-Glycerate + NAD+ <=> Hydroxypyruvate + NADH + H+ (R01388, EC 1.1.1.81). Catalysed by glyoxylate/hydroxypyruvate reductase: AGABI2DRAFT_120752 (AGABI2DRAFT120752).
  D-Glycerate <=> Hydroxypyruvate. D-Glycerate + NADP+ <=> Hydroxypyruvate + NADPH + H+ (R01392, EC 1.1.1.79, 1.1.1.81). Catalysed by glyoxylate/hydroxypyruvate reductase: AGABI2DRAFT_120752.
  D-Glycerate => 3-Phospho-D-glycerate. ATP + D-Glycerate <=> ADP + 3-Phospho-D-glycerate (R01514, EC 2.7.1.31). Catalysed by D-glycerate 3-kinase: AGABI2DRAFT_185525 (AGABI2DRAFT185525).
  2-Phospho-D-glycerate <=> 3-Phospho-D-glycerate (R01518, EC 5.4.2.12). Catalysed by 2,3-bisphosphoglycerate-independent phosphoglycerate mutase: AGABI2DRAFT_189140 (AGABI2DRAFT189140).

[Modules complete in this genome]
  Cysteine biosynthesis, homocysteine + serine => cysteine (M00338)
  Glycine cleavage system (M00621)
